Isoquinoline alkaloid biosynthesis in Sulfurospirillum deleyianum DSM 6946
Subsystem of Sulfurospirillum_0 (cgj-tang/MAMBO_MCMC_run), a genome-scale metabolic model of Sulfurospirillum deleyianum DSM 6946. It holds 3 reactions and 1 gene.
The model file names no subsystems; reactions are grouped by the subsystem or pathway that their identifiers have in BiGG, VMH, KEGG or MetaCyc, so a group may be only a fragment of its pathway.

1. (S)-Tetrahydrocolumbamine:oxigen oxidoreductase (rxn02642_c0), EC 1.3.3.8
   2 O2 + H+ + Isocorypalmine ⇌ 2 H2O2 + Columbamine  (cytosol_0)
   Genes: fig|525898.7.peg.1072

2. tetrahydropalmatine:oxygen oxidoreductase (rxn13952_c0), EC 1.3.3.8
   2 O2 + H+ + Tetrahydropalmatine ⇌ 2 H2O2 + Palmatine  (cytosol_0)
   Genes: fig|525898.7.peg.1072

3. (S)-Tetrahydroberberine:oxigen oxidoreductase (rxn02067_c0), EC 1.3.3.8
   2 O2 + H+ + (S)-Canadine ⇌ 2 H2O2 + Berberine  (cytosol_0)
   Genes: fig|525898.7.peg.1072